Transport, extracellular in an organism or community that the file does not name
Subsystem of SRR9206167.asm1 (Gibbons-Lab/2021_microbiome_course_data), a genome-scale metabolic model of an organism or community that the file does not name. It holds 33 reactions and 20 genes.
The model file names no subsystems; reactions are grouped by the subsystem or pathway that their identifiers have in BiGG, VMH, KEGG or MetaCyc, so a group may be only a fragment of its pathway.

1. Acetaldehyde reversible transport
   Acetaldehyde [extracellular space] ⇌ Acetaldehyde [cytosol]
   Genes: none (spontaneous)

2. Transport of N-Acetyl-L-Glutamate, Diffusion
   N-Acetyl-L-glutamate [cytosol] ⇌ N-Acetyl-L-glutamate [extracellular space]

3. N-acetyl-D-mannosamine transport via PTS
   N-Acetyl-D-mannosamine [extracellular space] + Phosphoenolpyruvate [cytosol] → N-Acetyl-D-mannosamine 6-phosphate [cytosol] + Pyruvate [cytosol]
   Genes: k141_36_62

4. 2 oxoglutarate reversible transport via symport
   2-Oxoglutarate [extracellular space] + H+ [extracellular space] → 2-Oxoglutarate [cytosol] + H+ [cytosol]
   Genes: k141_57_204

5. L alanine reversible transport via proton symport
   L-Alanine [extracellular space] + H+ [extracellular space] → L-Alanine [cytosol] + H+ [cytosol]
   Genes: k141_53_233

6. Alanine-Sodium symporter
   L-Alanine [extracellular space] + Sodium [extracellular space] → L-Alanine [cytosol] + Sodium [cytosol]
   Genes: k141_53_233 or k141_53_314

7. L-asparagine transport in via sodium symport
   L-Asparagine [extracellular space] + Sodium [extracellular space] → L-Asparagine [cytosol] + Sodium [cytosol]
   Genes: k141_53_314

8. Benzoate transport (diffusion)
   Benzoate [extracellular space] ⇌ Benzoate [cytosol]
   Genes: none (spontaneous)

9. CAATPS
   ATP [cytosol] + 2 Calcium [cytosol] + H2O [cytosol] → ADP [cytosol] + 2 Calcium [extracellular space] + H+ [extracellular space] + Phosphate [cytosol]
   Genes: k141_2_134

10. CO2 transporter via diffusion
   CO2 [extracellular space] ⇌ CO2 [cytosol]
   Genes: k141_57_77 (can also be spontaneous)

11. Ethanolamine transport via diffusion  extracellular
   Ethanolamine [extracellular space] ⇌ Ethanolamine [cytosol]

12. Iron  II  transport
   Fe2+ [extracellular space] → Fe2+ [cytosol]
   Genes: k141_30_105 or k141_36_44 or k141_46_142 or k141_7_86

13. Formate transport via diffusion
   Formate [cytosol] → Formate [extracellular space]
   Genes: k141_42_169

14. Glycoaldehydye reversible transport
   Glycolaldehyde [extracellular space] ⇌ Glycolaldehyde [cytosol]

15. Glyceraldehyde facilitated diffusion
   D-Glyceraldehyde [extracellular space] ⇌ D-Glyceraldehyde [cytosol]
   Genes: k141_57_77

16. Glycerol transport via channel
   Glycerol [cytosol] ⇌ Glycerol [extracellular space]
   Genes: k141_57_77

17. Glycine reversible transport via proton symport
   Glycine [extracellular space] + H+ [extracellular space] → Glycine [cytosol] + H+ [cytosol]
   Genes: k141_53_233

18. Glycine transport via sodium symport
   Glycine [extracellular space] + Sodium [extracellular space] → Glycine [cytosol] + Sodium [cytosol]
   Genes: k141_53_233 or k141_53_314

19. Guanine transport
   Guanine [extracellular space] ⇌ Guanine [cytosol]
   Genes: k141_57_33

20. H2O transport via diffusion
   H2O [extracellular space] ⇌ H2O [cytosol]
   Genes: k141_57_77 (can also be spontaneous)

21. Lactose transport via proton symport
   H+ [extracellular space] + Lactose [extracellular space] → H+ [cytosol] + Lactose [cytosol]

22. D mannose transport in via proton symport
   H+ [extracellular space] + D-Mannose [extracellular space] → H+ [cytosol] + D-Mannose [cytosol]
   Genes: k141_39_19 or k141_53_205

23. Sodium proton antiporter  HNA is 11
   H+ [extracellular space] + Sodium [cytosol] → H+ [cytosol] + Sodium [extracellular space]
   Genes: k141_2_100 or k141_2_63 or k141_31_19 or k141_51_37

24. Nicotinamide acid uptake
   Nicotinamide [extracellular space] ⇌ Nicotinamide [cytosol]

25. Ammonia reversible transport
   Ammonium [extracellular space] ⇌ Ammonium [cytosol]
   Genes: k141_57_77

26. NO transport (diffusion)
   Nitric oxide [extracellular space] ⇌ Nitric oxide [cytosol]

27. Octadecenoate  n C181  transport in via uniport
   Octadecenoate (n-C18:1) [extracellular space] ⇌ Octadecenoate (n-C18:1) [cytosol]

28. Heme transport
   Protoheme [extracellular space] ⇌ Protoheme [cytosol]

29. Phosphate reversible transport via symport
   H+ [extracellular space] + Phosphate [extracellular space] → H+ [cytosol] + Phosphate [cytosol]
   Genes: k141_53_238

30. Spermidine transport in via proton antiport
   H+ [extracellular space] + Spermidine [cytosol] → H+ [cytosol] + Spermidine [extracellular space]
   Genes: k141_52_63

31. Thymine reversible transport via facilated diffusion
   Thymine [extracellular space] ⇌ Thymine [cytosol]
   Genes: k141_57_33

32. Uracil transport via facilated diffusion
   Uracil [extracellular space] ⇌ Uracil [cytosol]
   Genes: k141_57_33

33. D xylose reversible transport
   D-Xylose [extracellular space] ⇌ D-Xylose [cytosol]

Genes: k141_36_62, k141_57_204, k141_53_233, k141_53_314, k141_2_134, k141_57_77, k141_30_105, k141_36_44, k141_46_142, k141_7_86, k141_42_169, k141_57_33, k141_39_19, k141_53_205, k141_2_100, k141_2_63, k141_31_19, k141_51_37, k141_53_238, k141_52_63